Shigella dysenteriae M131649 SEED model (ModelSEED/ProjectNotebooks): D-galactarate, D-glucarate and D-glycerate catabolism
Organism: Shigella dysenteriae M131649
3 reactions and 6 genes.

1. D-Glucarate hydro-lyase (rxn01989), EC 4.2.1.40
   D-Glucarate -> H2O + 5-Dehydro-4-deoxy-D-glucarate  (cytosol)
   Genes: peg.67 or peg.68 or peg.69 or peg.70

2. 5-Dehydro-4-deoxy-D-glucarate tartronate-semialdehyde-lyase (rxn01990), EC 4.1.2.20
   5-Dehydro-4-deoxy-D-glucarate <-> Pyruvate + Tartronate semialdehyde  (cytosol)
   Genes: peg.1951

3. (R)-Glycerate:NAD+ oxidoreductase (rxn01280), EC 1.1.1.60
   NAD + Glycerate <-> NADH + H+ + Tartronate semialdehyde  (cytosol)
   Genes: peg.1950

Genes: peg.1951, peg.67, peg.68, peg.69, peg.70, peg.1950